One subsystem of Path2Models BMID000000140707, a genome-scale metabolic model of Pyrococcus yayanosii (strain CH1 / JCM 16557): 3 reactions and 3 genes.
The model assigns no subsystems; reactions are grouped by the KEGG pathway of their KEGG reaction, so a group may be only a fragment of its pathway. Arrows are two-way because the pipeline did not curate directions.

reaction | equation | compartment | EC | gene rule | PMID
sn-glycerol-3-phosphate phosphohydrolase | H2O + sn-glycerol 3-phosphate(2-) <=> alditol + phosphate | intracellular | 3.1.3.21 | glpK | -
ATP:glycerol 3-phosphotransferase | H(+) + sn-glycerol 3-phosphate(2-) + ADP <=> ATP + alditol | intracellular | 2.7.1.30 | glpK or MetaCyc_GHZ0_1858_MONOMER | -
ATP:(R)-glycerate 3-phosphotransferase | H(+) + 3-phospho-D-glycerate + ADP <=> D-glycerate + ATP | intracellular | 2.7.1.31 | MetaCyc_GHZ0_1581_MONOMER | -

Subsystem: Glycerolipid metabolism